One subsystem of EMBL GEMs Bittarella massiliensis GD6, a genome-scale metabolic model of Bittarella massiliensis GD6: 3 reactions.
The model file names no subsystems; reactions are grouped by the subsystem or pathway that their identifiers have in BiGG, VMH, KEGG or MetaCyc, so a group may be only a fragment of its pathway.

1. Stearoyl CoA desaturase  n C180CoA   n C181CoA, EC 1.14.19.1
   H+ + NADPH + O2 + Stearoyl-CoA (n-C18:0CoA) => 2 H2O + NADP+ + Octadecenoyl-CoA (n-C18:1CoA)  (cytosol)

2. FAO10
   ATP + 9 CoA + 7 FAD + 8 H2O + 8 NAD+ + Octadecenoate (n-C18:1) => 9 Acetyl-CoA + AMP + 7 FADH2 + 8 H+ + 8 NADH + Diphosphate  (cytosol)

3. FAS200
   3 H+ + Malonyl-CoA + 2 NADPH + Octadecanoate (n-C18:0) => CO2 + CoA + H2O + 2 NADP+ + Arachidic acid  (cytosol)

Subsystem: Fatty Acid Metabolism